Pathway: Acarbose and validamycin biosynthesis - Azoarcus sp. CIB
KEGG pathway azi00525
Organism: Azoarcus sp. CIB (Prokaryotes > Bacteria > Betaproteobacteria > Azoarcus)
Derived from the reference map by orthology, which does not show that the pathway is active here.
Class: Metabolism > Biosynthesis of other secondary metabolites

Reactions:
  D-Glucose 1-phosphate => dTDP-glucose. dTTP + D-Glucose 1-phosphate <=> Diphosphate + dTDP-glucose (R02328, EC 2.7.7.24). Catalysed by glucose-1-phosphate thymidylyltransferase: AzCIB_4175.
  dTDP-glucose => dTDP-4-oxo-6-deoxy-D-glucose. dTDP-glucose <=> dTDP-4-oxo-6-deoxy-D-glucose + H2O (R06513, EC 4.2.1.46). Catalysed by dTDP-glucose 4,6-dehydratase: AzCIB_4176.

Compounds on the reference map, across all species:
D-Glucose 1-phosphate; dTDP-glucose; dTDP-4-amino-4,6-dideoxy-D-glucose; Acarbose; dTDP-4-oxo-6-deoxy-D-glucose; Validamycin A; 2-epi-5-epi-Valiolone; 2-epi-5-epi-Valiolone 7-phosphate; 5-epi-Valiolone 7-phosphate; 5-epi-Valiolone; 2-Keto-5-epi-valiolone; Valienone; Valienone 7-phosphate; Salbostatin; Cetoniacytone A; Validoxylamine A; alpha-D-Sedoheptulopyranose 7-phosphate; Acarbose 7IV-phosphate; 5-epi-Valiolol 7-phosphate; 1-epi-Valienol 7-phosphate; 1,7-Diphospho-1-epi-valienol; NDP-1-epi-valienol 7-phosphate; dTDP-acarviose-7-phosphate; 1-epi-Valienol 1-phosphate; NDP-1-epi-valienol; Salbostatin 6'-phosphate; Validamine 7-phosphate; Validone 7-phosphate; Validoxylamine A 7'-phosphate; 2-Amino-5-epi-valiolone; 2-Aminovalienone; Cetoniacytone B; Validamycin B; Valienol 1-phosphate; GDP-valienol; Valienol 7-phosphate

Related pathways:
  Pentose phosphate pathway; Amino sugar and nucleotide sugar metabolism
